Fluorobenzoate degradation in Aquifex aeolicus (strain VF5)
Subsystem of Path2Models BMID000000141549, a genome-scale metabolic model of Aquifex aeolicus (strain VF5). It holds 2 reactions and 1 gene.
The model assigns no subsystems; reactions are grouped by the KEGG pathway of their KEGG reaction, so a group may be only a fragment of its pathway. Arrows are two-way because the pipeline did not curate directions.

1. 4-fluoromuconolactone lactonohydrolase (MNXR60665_i), EC 3.1.1.45
   H2O + 4-Fluoromuconolactone <-> 2 H(+) + maleylacetate + fluoride  (intracellular)
   Genes: aq_1997
   KEGG R08121

2. 5-fluoromuconolactone lactonohydrolase (MNXR60664_i), EC 3.1.1.45
   H2O + 5-Fluoromuconolactone <-> 2 H(+) + maleylacetate + fluoride  (intracellular)
   Genes: aq_1997
   KEGG R08120